Nucleotide Metabolism in Paenibacillus ihumii AT5
Subsystem of EMBL GEMs Paenibacillus ihumii AT5, a genome-scale metabolic model of Paenibacillus ihumii AT5. It holds 3 reactions and 3 genes.
The model file names no subsystems; reactions are grouped by the subsystem or pathway that their identifiers have in BiGG, VMH, KEGG or MetaCyc, so a group may be only a fragment of its pathway.

1. Adenylate kinase (Inorganic triphosphate) (ADK2), EC 2.7.4.3
   AMP + Inorganic triphosphate ⇌ ADP + Diphosphate  (cytosol)
   Genes: WP_055105090.1

2. CMP deaminase (CMPDAi), EC 3.5.4.12
   CMP + H+ + H2O → Ammonium + UMP  (cytosol)
   Genes: WP_055107377.1

3. CTP synthase  NH3 (CTPS1), EC 6.3.4.2
   ATP + Ammonium + UTP → ADP + CTP + 2 H+ + Phosphate  (cytosol)
   Genes: WP_055105455.1

Genes: WP_055105090.1, WP_055107377.1, WP_055105455.1